AGORA2 Salmonella enterica subsp enterica serovar Heidelberg str 41566: Heme synthesis
Organism: Salmonella enterica subsp enterica serovar Heidelberg str 41566
9 reactions and 11 genes.

- Fe2+ + Protoporphyrin -> 2 H+ + Protoheme in the cytosol. Ferrochelatase, Cytosol, encoded by SEEH1566_RS31965.
- Farnesyl diphosphate + H2O + Protoheme -> Heme O + Diphosphate in the cytosol. Heme O synthase (EC 2.5.1.-), encoded by SEEH1566_RS31725.
- L-Glutamate 1-semialdehyde <-> 5-Amino-4-oxopentanoate in the cytosol. glutamate-1-semialdehyde aminotransferase (EC 5.4.3.8), encoded by SEEH1566_RS35165.
- 2 5-Amino-4-oxopentanoate -> 2 H2O + H+ + Porphobilinogen in the cytosol. Porphobilinogen Synthase (EC 4.2.1.24), encoded by SEEH1566_RS44350.
- H2O + 4 Porphobilinogen -> Hydroxymethylbilane + 4 Ammonium in the cytosol. Hydroxymethylbilane Synthase (EC 2.5.1.61, 4.3.1.8), encoded by SEEH1566_RS40675.
- Hydroxymethylbilane -> H2O + Uroporphyrinogen III in the cytosol. Uroporphyrinogen-Iii Synthase (EC 4.2.1.75), encoded by (WP_000025501.1 or SEEH1566_RS40680) or (SEEH1566_RS44340 or WP_001272698.1).
- 4 H+ + Uroporphyrinogen III -> 4 CO2 + Coproporphyrinogen III in the cytosol. Uroporphyrinogen Decarboxylase (Uroporphyrinogen Iii) (EC 4.1.1.37), encoded by SEEH1566_RS41195.
- Coproporphyrinogen III + 2 H+ + O2 -> 2 CO2 + 2 H2O + Protoporphyrinogen IX in the cytosol. Coproporphyrinogen Oxidase (O2 Required) (EC 1.3.3.3), encoded by SEEH1566_RS32185.
- UroporphyrinogenI + 4 H+ -> 4 CO2 + Coproporphyrinogen I in the cytosol. uroporphyrinogen decarboxylase (uroporphyrinogen I) (EC 4.1.1.37), encoded by SEEH1566_RS41195.